trans-lycopene biosynthesis II (oxygenic phototrophs and green sulfur bacteria) in Nostoc punctiforme
Subsystem of Nostoc-punctiforme (paromita98/RECONSTRUCTION-OF-GENOME-SCALE-METABOLIC-MODEL), a genome-scale metabolic model of Nostoc punctiforme. It holds 6 reactions and 5 genes.

reaction | equation | compartment | EC | gene rule | PMID
rxn01489_c0: Geranylgeranyl-diphosphate:geranylgeranyl-diphosphate geranylgeranyltransferase | 2 Geranylgeranyl diphosphate → PPi + H+ + Prephytoene diphosphate | cytosol | 2.5.1.32 | NC_010628_1_3436813_3435884 | -
rxn02945_c0: prephytoene diphosphate:geranylgeranyl-diphosphate geranylgeranyltransferase | Prephytoene diphosphate → PPi + H+ + 15-cis-Phytoene | cytosol | 2.5.1.32 | NC_010628_1_3436813_3435884 | -
rxn05031_c0: prephytoene diphosphate:geranylgeranyl-diphosphate geranylgeranyltransferase | Prephytoene diphosphate → PPi + H+ + Phytoene | cytosol | 2.5.1.32 | NC_010628_1_3436813_3435884 | -
rxn07342_c0: rxn07342 | 2 H2 + 7,9,7',9'-Tetra-cis-lycopene → 9,9'-Di-cis-zeta-carotene | cytosol | 1.3.5.6 | NC_010628_1_3438236_3436806 or NC_010628_1_600619_599183 | -
rxn07343_c0: 7,9,7',9'-tetracis-lycopene cis-trans-isomerase | 7,9,7',9'-Tetra-cis-lycopene ⇌ Lycopene | cytosol | 5.2.1.13 | NC_010628_1_3282446_3280974 or NC_010628_1_5303190_5301655 | -
rxn15682_c0: 9,9'-dicis-zeta-carotene:quinone oxidoreductase | 7,9,7',9'-Tetra-cis-lycopene + 2 Reduced quinone → 9,9'-Di-cis-zeta-carotene + 2 C15602 | cytosol | 1.3.5.6 | NC_010628_1_3438236_3436806 or NC_010628_1_600619_599183 | -

Genes: NC_010628_1_3436813_3435884, NC_010628_1_3438236_3436806, NC_010628_1_600619_599183, NC_010628_1_3282446_3280974, NC_010628_1_5303190_5301655